One subsystem of Lactobacillus plantarum 4_3 (Tjmoutinho/Lactobacillus), a genome-scale metabolic model of Lactiplantibacillus plantarum 4_3: 6 reactions and 1 gene.
The model file names no subsystems; reactions are grouped by the subsystem or pathway that their identifiers have in BiGG, VMH, KEGG or MetaCyc, so a group may be only a fragment of its pathway.

- 4-Coumaroyl-CoA + Pelargonin <=> CoA + Pelargonidin 3-O-beta-D-glucoside 5-O-(6-coumaroyl-beta-D-glucoside) in the cytosol. hydroxycinnamoyl-CoA:anthocyanidin 3,5-diglucoside 5-O-glucoside-6'''-O-hydroxycinnamoyltransferase (EC 2.3.1.153), encoded by 1382366_._3_._peg_._170.
- Caffeoyl-CoA + Cyanin <=> CoA + Cyanidin 3-glucoside 5-caffeoylglucoside in the cytosol. hydroxycinnamoyl-CoA:anthocyanidin 3,5-diglucoside 5-O-glucoside-6'''-O-hydroxycinnamoyltransferase (EC 2.3.1.153), encoded by 1382366_._3_._peg_._170.
- Caffeoyl-CoA + Delphin <=> CoA + Delphinidin 3-glucoside 5-caffoyl-glucoside in the cytosol. hydroxycinnamoyl-CoA:anthocyanidin 3,5-diglucoside 5-O-glucoside-6'''-O-hydroxycinnamoyltransferase (EC 2.3.1.153), encoded by 1382366_._3_._peg_._170.
- 4-Coumaroyl-CoA + Delphin <=> CoA + Delphinidin 3-O-beta-D-glucoside 5-O-(6-coumaroyl-beta-D-glucoside) in the cytosol. hydroxycinnamoyl-CoA:anthocyanidin 3,5-diglucoside 5-O-glucoside-6'''-O-hydroxycinnamoyltransferase (EC 2.3.1.153), encoded by 1382366_._3_._peg_._170.
- Caffeoyl-CoA + Pelargonin <=> CoA + Pelargonidin 3-glucoside 5-caffeoylglucoside in the cytosol. hydroxycinnamoyl-CoA:anthocyanidin 3,5-diglucoside 5-O-glucoside-6'''-O-hydroxycinnamoyltransferase (EC 2.3.1.153), encoded by 1382366_._3_._peg_._170.
- 4-Coumaroyl-CoA + Cyanin <=> CoA + Cyanidin 3-O-beta-D-glucoside 5-O-(6-coumaroyl-beta-D-glucoside) in the cytosol. hydroxycinnamoyl-CoA:anthocyanidin 3,5-diglucoside 5-O-glucoside-6'''-O-hydroxycinnamoyltransferase (EC 2.3.1.153), encoded by 1382366_._3_._peg_._170.

Subsystem: Anthocyanin biosynthesis